One subsystem of 2702.172 (emmamglass/bacterialvaginosis_interactions), a genome-scale metabolic model of Gardnerella vaginalis: 17 reactions and 24 genes.
The model file names no subsystems; reactions are grouped by the subsystem or pathway that their identifiers have in BiGG, VMH, KEGG or MetaCyc, so a group may be only a fragment of its pathway.
Identifiers like phau:PH4a_17015 are KEGG genes, often of other species, which seem to stand in for this genome's matching genes.

reaction | equation | compartment | EC | gene rule | PMID
Ribokinase | D-Ribose + ATP ⇌ ribose-5-phosphate + ADP + H+ | cytosol | 2.7.1.15 | phau:PH4a_17015 or gvh:HMPREF9231_0149 or gvg:HMPREF0421_21161 or gvh:HMPREF9231_0080 or mbj:KQ51_01759 | -
5-phosphoribose pyrophosphorylase | ATP + ribose-5-phosphate ⇌ AMP + H+ + PRPP | cytosol | 2.7.6.1 | gvh:HMPREF9231_0378 or gvg:HMPREF0421_20861 | -
5-phosphoribose isomerase | ribose-5-phosphate ⇌ D-Ribulose5-phosphate | cytosol | 5.3.1.6 | gvh:HMPREF9231_1170 | -
Erythrose-4-Phosphate Epimerase | D-Ribulose5-phosphate ⇌ D-Xylulose5-phosphate | cytosol | 5.1.3.1 | gvh:HMPREF9231_0758 | -
Transketolase | alpha-D-Ribose 5-phosphate + D-Xylulose5-phosphate ⇌ Glyceraldehyde3-phosphate + Sedoheptulose7-phosphate | cytosol | 2.2.1.1 | gvg:HMPREF0421_20791 or apv:Apar_0129 | -
D-Fructose 6-phosphate:D-glyceraldehyde-3-phosphate glycolaldehyde transferase | D-Xylulose5-phosphate + D-Erythrose4-phosphate ⇌ Glyceraldehyde3-phosphate + 6-O-phosphonato-beta-D-fructofuranose | cytosol | 2.2.1.1 | gvg:HMPREF0421_20791 or apv:Apar_0129 | -
Transaldolase | Glyceraldehyde3-phosphate + Sedoheptulose7-phosphate ⇌ D-fructose-6-phosphate + D-Erythrose4-phosphate | cytosol | 2.2.1.2 | gvg:HMPREF0421_20790 | -
2-Deoxy-D-Ribose-5-Phosphate Acetaldehyde-Lyase (D-Glyceraldehyde-3-Phosphate-Forming) | deoxyribose-5-phosphate ⇌ Acetaldehyde + Glyceraldehyde3-phosphate | cytosol | 4.1.2.4 | gvh:HMPREF9231_0152 | -
D-Arabino-Hex-3-Ulose-6-Phosphate Isomerase | D-arabino-6-Phospho-hex-3-ulose ⇌ 6-O-phosphonato-beta-D-fructofuranose | cytosol | 5.3.1.27 | gvg:HMPREF0421_21239 | -
D-Xylulose 5-Phosphate D-Glyceraldehyde-3-Phosphate-Lyase (Adding Phosphate; Acetyl-Phosphate-Forming) | Phosphate + D-Xylulose5-phosphate → H2O + Glyceraldehyde3-phosphate + Acetylphosphate | cytosol | 4.1.2.22, 4.1.2.9 | gvg:HMPREF0421_20576 | -
Phosphogluconate Dehydrogenase (Decarboxylating) | NADP + 6-Phospho-D-gluconate ⇌ NADPH + CO2 + D-Ribulose5-phosphate | cytosol | 1.1.1.351, 1.1.1.44 | gvg:HMPREF0421_21329 or gvg:HMPREF0421_20299 or snu:SPNA45_01674 | -
Gluconokinase | GLCN + ATP ⇌ 6-Phospho-D-gluconate + ADP + H+ | cytosol | 2.7.1.12 | gvg:HMPREF0421_20297 | -
6-Phosphogluconolactonase | 6-phospho-D-glucono-1-5-lactone + H2O ⇌ H+ + 6-Phospho-D-gluconate | cytosol | 3.1.1.31 | gvg:HMPREF0421_21328 | -
Phosphoglucomutase | Ribose 1-phosphate ⇌ alpha-D-Ribose 5-phosphate | cytosol | 5.4.2.2, 5.4.2.7 | jaz:YQ44_22100 or gvh:HMPREF9231_1168 or stur:STURON_00823 | -
2-Deoxy-D-ribose 1-phosphate 1,5-phosphomutase | deoxyribose-1-phosphate ⇌ deoxyribose-5-phosphate | cytosol | 5.4.2.7 | jaz:YQ44_22100 | -
Deoxyribokinase | deoxyribose-5-phosphate + ADP + H+ ⇌ Thyminose + ATP | cytosol | 2.7.1.15 | phau:PH4a_17015 or gvh:HMPREF9231_0149 or gvg:HMPREF0421_21161 or gvh:HMPREF9231_0080 or mbj:KQ51_01759 | -
6-phosphoglucose dehydrogenase | NADP + beta-D-Glucose 6-phosphate ⇌ NADPH + H+ + 6-phospho-D-glucono-1-5-lactone | cytosol | 1.1.1.49 | gvg:HMPREF0421_21326 | -

Genes: phau:PH4a_17015, gvh:HMPREF9231_0149, gvg:HMPREF0421_21161, gvh:HMPREF9231_0080, mbj:KQ51_01759, gvg:HMPREF0421_21239, gvg:HMPREF0421_20791, apv:Apar_0129, gvg:HMPREF0421_20790, gvg:HMPREF0421_20576, gvh:HMPREF9231_0152, gvg:HMPREF0421_20297, gvg:HMPREF0421_21328, gvh:HMPREF9231_0378, gvg:HMPREF0421_20861, jaz:YQ44_22100, gvh:HMPREF9231_1168, stur:STURON_00823, gvh:HMPREF9231_0758, gvg:HMPREF0421_21326, gvg:HMPREF0421_21329, gvg:HMPREF0421_20299, snu:SPNA45_01674, gvh:HMPREF9231_1170

Subsystem: Pentose phosphate pathway